Pyrimidine catabolism in an organism or community that the file does not name
Subsystem of Clostridium_sp_L2_50_kbase_refined (hzauzqy/Exogenous-Nutrients), a genome-scale metabolic model of an organism or community that the file does not name. It holds 10 reactions and 5 genes.

1. dCMP deaminase irreversible
   dCMP + H2O + H+ → dUMP + Ammonium  (cytosol)
   Genes: Clostridium_sp._L2-50.fna_assembly.RAST.CDS.2441

2. 5-Nucleotidase (dUMP), EC 3.1.3.5, 3.1.3.89
   dUMP + H2O → Deoxyuridine + phosphate  (cytosol)
   Genes: Clostridium_sp._L2-50.fna_assembly.RAST.CDS.1599

3. DUTP Diphosphatase, EC 3.6.1.-, 3.6.1.23, 3.6.1.9
   dUTP + H2O → dUMP + H+ + Diphosphate  (cytosol)
   Genes: Clostridium_sp._L2-50.fna_assembly.RAST.CDS.2399

4. 5-Nucleotidase (UMP), EC 3.1.3.5
   H2O + UMP → phosphate + Uridine  (cytosol)
   Genes: Clostridium_sp._L2-50.fna_assembly.RAST.CDS.1599

5. Pyrimidine-Nucleoside Phosphorylase (Uracil), EC 2.4.2.2, 2.4.2.3
   phosphate + Uridine ⇌ alpha-D-Ribose 1-phosphate + uracil  (cytosol)
   Genes: Clostridium_sp._L2-50.fna_assembly.RAST.CDS.2681

6. 5-Nucleotidase (dCMP), EC 3.1.3.5, 3.1.3.89
   dCMP + H2O → Deoxycytidine + phosphate  (cytosol)
   Genes: Clostridium_sp._L2-50.fna_assembly.RAST.CDS.1599

7. Deoxycytidine Deaminase, EC 3.5.4.5
   Deoxycytidine + H2O + H+ → Deoxyuridine + Ammonium  (cytosol)
   Genes: Clostridium_sp._L2-50.fna_assembly.RAST.CDS.256

8. 5-Nucleotidase (CMP), EC 3.1.3.5, 3.1.3.91
   CMP + H2O → Cytidine + phosphate  (cytosol)
   Genes: Clostridium_sp._L2-50.fna_assembly.RAST.CDS.1599

9. Cytidine Deaminase, EC 3.5.4.5
   Cytidine + H2O + H+ → Ammonium + Uridine  (cytosol)
   Genes: Clostridium_sp._L2-50.fna_assembly.RAST.CDS.256

10. 5-Nucleotidase (dTMP), EC 3.1.3.35, 3.1.3.5, 3.1.3.89
   dTMP + H2O → phosphate + Thymidine  (cytosol)
   Genes: Clostridium_sp._L2-50.fna_assembly.RAST.CDS.1599